One subsystem of AGORA2 Escherichia coli O157 H7 str G5101, a genome-scale metabolic model of Escherichia coli O157 H7 str G5101, version 2.01: 14 reactions and 15 genes.

1. arabinose-5-phosphate isomerase, EC 5.3.1.13
   D-ribulose 5-phosphate(2-) <=> D-Arabinose 5-phosphate  (cytosol)
   Genes: ECO5101_RS14230

2. altronate hydrolase, EC 4.2.1.7
   D-Altronate => 2-Dehydro-3-deoxy-D-gluconate + Water  (cytosol)
   Genes: ECO5101_RS14740

3. 2-dehydro-3-deoxygluconokinase, EC 2.7.1.178, 2.7.1.45
   2-Dehydro-3-deoxy-D-gluconate + ATP => 2-Dehydro-3-deoxy-D-gluconate 6-phosphate + ADP + proton  (cytosol)
   Genes: ECO5101_RS12210

4. L-arabinose isomerase, EC 5.3.1.4
   L-arabinose <=> L-Ribulose  (cytosol)
   Genes: ECO5101_RS22945

5. glucuronate isomerase (D-glucuronate), EC 5.3.1.12
   D-glucuronate <=> D-Fructuronate  (cytosol)
   Genes: ECO5101_RS14735

6. Mannonate oxidoreductase, EC 1.1.1.57
   D-Mannonate + Nicotinamide adenine dinucleotide <=> D-Fructuronate + proton + Nicotinamide adenine dinucleotide - reduced  (cytosol)
   Genes: ECO5101_RS00215 or ECO5101_RS08110

7. glucuronate isomerase (D-galacturonate), EC 5.3.1.12
   D-Galacturonate <=> D-Tagaturonate  (cytosol)
   Genes: ECO5101_RS14735

8. tagaturonate reductase, EC 1.1.1.58
   D-Altronate + Nicotinamide adenine dinucleotide <=> proton + Nicotinamide adenine dinucleotide - reduced + D-Tagaturonate  (cytosol)
   Genes: ECO5101_RS00330

9. 3-keto-L-gulonate 6-phosphate decarboxylase, EC 4.1.1.85
   3-keto-L-gulonate-6-phosphate + proton => Carbon dioxide + L-Xylulose 5-phosphate  (cytosol)
   Genes: ECO5101_RS08575

10. L-ribulose-5-phosphate 3-epimerase, EC 5.1.3.22, 5.-.-.-
   L-Ribulose 5-phosphate <=> L-Xylulose 5-phosphate  (cytosol)
   Genes: 926026.3.2124_38.peg or 926026.3.3057_37.peg

11. D-mannonate hydrolyase, EC 4.2.1.8
   D-Mannonate => 2-Dehydro-3-deoxy-D-gluconate + Water  (cytosol)
   Genes: ECO5101_RS08115

12. L-ribulose-phosphate 4-epimerase, EC 5.1.3.4
   L-Ribulose 5-phosphate <=> D-xylulose 5-phosphate(2-)  (cytosol)
   Genes: ECO5101_RS22950

13. Rhamnulokinase, EC 2.7.1.5
   ATP + L-xylulose <=> ADP + proton + L-Xylulose 1-phosphate  (cytosol)
   Genes: ECO5101_RS10120

14. xylose isomerase, EC 5.3.1.5
   aldehydo-D-xylose <=> D-xylulose  (cytosol)
   Genes: ECO5101_RS12005

Genes: ECO5101_RS14230, ECO5101_RS14740, ECO5101_RS22945, ECO5101_RS12210, ECO5101_RS14735, ECO5101_RS08575, ECO5101_RS00215, ECO5101_RS08110, ECO5101_RS08115, 926026.3.2124_38.peg, 926026.3.3057_37.peg, ECO5101_RS22950, ECO5101_RS10120, ECO5101_RS00330, ECO5101_RS12005

Subsystem: Pentose and glucuronate interconversions